One subsystem of 1428.0 (lanl/friendlyNets), a genome-scale metabolic model of Bacillus thuringiensis: 21 reactions and 14 genes.
The model file names no subsystems; reactions are grouped by the subsystem or pathway that their identifiers have in BiGG, VMH, KEGG or MetaCyc, so a group may be only a fragment of its pathway.

1. 2-methylpropanoyl-CoA:enzyme N6-(dihydrolipoyl)lysine S-(2-methylpropanoyl)transferase, EC 2.3.1.168
   Dihydrolipoamide + Isobutyryl-CoA ⇌ CoA + S-(2-Methylpropionyl)-dihydrolipoamide  (cytosol)
   Genes: WP_000257647.1

2. rxn07431, EC 1.2.4.4
   Lipoamide + 2-Methyl-1-hydroxypropyl-TPP ⇌ TPP + S-(2-Methylpropionyl)-dihydrolipoamide  (cytosol)
   Genes: WP_000290071.1 and WP_000852551.1

3. rxn07434, EC 1.2.4.4
   3MOP + TPP + H+ → 2-Methyl-1-hydroxybutyl-TPP + CO2  (cytosol)
   Genes: WP_000290071.1 and WP_000852551.1

4. rxn07435, EC 1.2.4.4
   Lipoamide + 2-Methyl-1-hydroxybutyl-TPP ⇌ S-(2-Methylbutanoyl)-dihydrolipoamide-E + TPP  (cytosol)
   Genes: WP_000290071.1 and WP_000852551.1

5. rxn07433, EC 1.2.4.4
   3-Methyl-1-hydroxybutyl-TPP + Lipoamide ⇌ S-(3-Methylbutanoyl)-dihydrolipoamide-E + TPP  (cytosol)
   Genes: WP_000290071.1 and WP_000852551.1

6. rxn07430, EC 1.2.4.4
   TPP + H+ + 3-Methyl-2-oxobutanoate → CO2 + 2-Methyl-1-hydroxypropyl-TPP  (cytosol)
   Genes: WP_000290071.1 and WP_000852551.1

7. rxn07432, EC 1.2.4.4
   TPP + H+ + 4MOP → CO2 + 3-Methyl-1-hydroxybutyl-TPP  (cytosol)
   Genes: WP_000290071.1 and WP_000852551.1

8. 3-methylbutanoyl-CoA:enzyme N6-(dihydrolipoyl)lysine S-(3-methylbutanoyl)transferase, EC 2.3.1.168
   Dihydrolipoamide + Isovaleryl-CoA ⇌ CoA + S-(3-Methylbutanoyl)-dihydrolipoamide-E  (cytosol)
   Genes: WP_000257647.1

9. (S)-2-methylbutanoyl-CoA:enzyme N6-(dihydrolipoyl)lysine S-(2-methylbutanoyl)transferase, EC 2.3.1.168
   2-Methylbutyryl-CoA + Dihydrolipoamide ⇌ CoA + S-(2-Methylbutanoyl)-dihydrolipoamide-E  (cytosol)
   Genes: WP_000257647.1

10. (S)-3-Hydroxy-3-methylglutaryl-CoA hydro-lyase (trans-3-methylglutaconyl-CoA-forming), EC 4.2.1.18
   HMG-CoA ⇌ 3-Methylglutaconyl-CoA + H2O  (cytosol)
   Genes: WP_000939799.1

11. L-Isoleucine:2-oxoglutarate aminotransferase, EC 2.6.1.42
   L-Isoleucine + 2-Oxoglutarate ⇌ L-Glutamate + 3MOP  (cytosol)
   Genes: WP_001005485.1 or WP_000528163.1

12. L-Valine:2-oxoglutarate aminotransferase, EC 2.6.1.42, 2.6.1.6
   2-Oxoglutarate + L-Valine ⇌ L-Glutamate + 3-Methyl-2-oxobutanoate  (cytosol)
   Genes: WP_001005485.1 or WP_000528163.1

13. L-Leucine:2-oxoglutarate aminotransferase, EC 2.6.1.42, 2.6.1.6, 2.6.1.67
   2-Oxoglutarate + L-Leucine ⇌ L-Glutamate + 4MOP  (cytosol)
   Genes: WP_001005485.1 or WP_000528163.1

14. L-leucine:NAD+ oxidoreductase(deaminating), EC 1.4.1.9
   H2O + NAD + L-Leucine ⇌ 4MOP + NADH + NH3 + H+  (cytosol)
   Genes: WP_000171355.1

15. L-Valine:NAD+ oxidoreductase(deaminating), EC 1.4.1.-, 1.4.1.23, 1.4.1.9
   L-Valine + H2O + NAD ⇌ NADH + NH3 + H+ + 3-Methyl-2-oxobutanoate  (cytosol)
   Genes: WP_000171355.1

16. (S)-3-Hydroxyisobutyryl-CoA hydro-lyase, EC 4.2.1.17
   Methacrylyl-CoA + H2O ⇌ (S)-3-Hydroxyisobutyryl-CoA  (cytosol)
   Genes: WP_130055223.1

17. (S)-3-Hydroxyisobutyryl-CoA hydrolase, EC 3.1.2.4
   (S)-3-Hydroxyisobutyryl-CoA + H2O → 3-Hydroxyisobutyrate + CoA + H+  (cytosol)
   Genes: WP_000134894.1

18. (2S,3S)-3-Hydroxy-2-methylbutanoyl-CoA hydro-liase, EC 4.2.1.17
   2-methyl-3-hydroxy-butyryl-CoA ⇌ Tiglyl-CoA + H2O  (cytosol)
   Genes: WP_130055223.1

19. 3-Methylbutanoyl-CoA:(acceptor) 2,3-oxidoreductase, EC 1.3.8.4, 1.3.99.10, 1.3.99.3
   Dimethylacryloyl-CoA + FADH2 → Isovaleryl-CoA + FAD + H+  (cytosol)
   Genes: WP_130055151.1

20. 3-Methylcrotonoyl-CoA:carbon-dioxide ligase (ADP-forming), EC 6.4.1.4
   ATP + H2CO3 + Dimethylacryloyl-CoA → ADP + Phosphate + H+ + 3-Methylglutaconyl-CoA  (cytosol)
   Genes: WP_130055153.1

21. acetyl-CoA:propanoyl-CoA 2-C-acetyltransferase, EC 2.3.1.16, 2.3.1.9
   Acetyl-CoA + Propionyl-CoA ⇌ 2-Methylacetoacetyl-CoA + CoA  (cytosol)
   Genes: WP_001078012.1 or WP_000552075.1 or WP_001206329.1

Genes: WP_000290071.1, WP_000852551.1, WP_000134894.1, WP_000257647.1, WP_000939799.1, WP_001005485.1, WP_000528163.1, WP_000171355.1, WP_130055223.1, WP_130055151.1, WP_130055153.1, WP_001078012.1, WP_000552075.1, WP_001206329.1

Subsystem: Valine, leucine and isoleucine degradation